ATLASmodel_new (apachecolab/GEM-Generation-Pipeline): Phosphonate and phosphinate metabolism
Organism: an organism or community that the file does not name
18 reactions.
The model file names no subsystems; reactions are grouped by the subsystem or pathway that their identifiers have in BiGG, VMH, KEGG or MetaCyc, so a group may be only a fragment of its pathway.

1. R41264
   Acetyl-CoA|Acetylcoenzyme A| + Demethylphosphinothricin <-> CoA|CoenzymeA|CoA-SH| + N-Acetyldemethylphosphinothricin

2. R42185
   H2O + Acetyl-CoA|Acetylcoenzyme A| + 3-(Hydrohydroxyphosphoryl)pyruvate <-> CoA|CoenzymeA|CoA-SH| + 2-Phosphinomethylmalate

3. R47972
   2-Oxoglutarate + 2-Amino-3-phosphonopropanoate <-> L-Glutamate + 3-Phosphonopyruvate

4. R127867
   H2O + 3-Phosphonopyruvate <-> Orthophosphate + Pyruvate

5. R47858
   Pyruvate + 2-Aminoethylphosphonate <-> L-Alanine + Phosphonoacetaldehyde

6. R572
   NADH|DPNH|Reducednicotinamide adenine dinucleotide| + H+ + Phosphonoacetaldehyde <-> NAD+|NAD|Nicotinamideadenine dinucleotide|DPN|Diphosphopyridinenucleotide|Nadide| + 2-Hydroxyethylphosphonate

7. R1342
   NADPH + H+ + Phosphonoacetaldehyde <-> NADP+|NADP|Nicotinamideadenine dinucleotide phosphate|beta-Nicotinamideadenine dinucleotide phosphate|TPN|Triphosphopyridinenucleotide| + 2-Hydroxyethylphosphonate

8. R127622
   H2O + Phosphonoacetaldehyde <-> Orthophosphate + Acetaldehyde

9. R131279
   3-Phosphonopyruvate <-> CO2 + Phosphonoacetaldehyde

10. R133605
   3-Phosphonopyruvate <-> Phosphoenolpyruvate

11. R67980
   CMP + Ceramide 2-aminoethylphosphonate <-> N-Acylsphingosine + CMP-2-aminoethylphosphonate

12. R127511
   H2O + alpha-D-Ribose 1,2-cyclic phosphate 5-phosphate <-> D-Ribose 1,5-bisphosphate

13. R128029
   H2O + Phosphonoacetate <-> Orthophosphate + Acetate

14. R129718
   H2O + N-Acetylbialaphos <-> Acetate + Bialaphos

15. R129719
   H2O + N-Acetylphosphinothricin <-> Acetate + L-2-Amino-4-(hydroxymethylphosphinyl)butanoate

16. R130669
   H2O + alpha-D-Ribose 1-methylphosphonate 5-triphosphate <-> Diphosphate + alpha-D-Ribose 1-methylphosphonate 5-phosphate

17. R133606
   1-Carboxyvinyl carboxyphosphonate <-> Carboxyphosphonopyruvate

18. R132575
   Carboxyphosphonopyruvate <-> CO2 + 3-(Hydrohydroxyphosphoryl)pyruvate